One subsystem of AGORA2 Enterococcus faecium EnGen0377, a genome-scale metabolic model of Enterococcus faecium EnGen0377, version 2.01: 22 reactions and 30 genes.

1. 5-Formyltetrahydrofolate:L-glutamate N-formiminotransferase
   5-formyltetrahydrofolate(2-) + L-glutamate ⇌ H+ + N-Formyl-L-glutamate + 5,6,7,8-Tetrahydrofolate  (cytosol)
   Genes: I577_RS09505 or WP_002287372.1

2. Dihydrofolate Reductase, EC 1.5.1.3
   7,8-Dihydrofolate + H+ + NADPH ⇌ NADP+ + 5,6,7,8-Tetrahydrofolate  (cytosol)
   Genes: 1138939.4.1433_12.peg or 1138939.4.1782_12.peg or 1138939.4.1784_12.peg or 1138939.4.2031_12.peg or 1138939.4.2098_12.peg

3. TetrahydrofolateL-glutamate gamma-ligase (ADP-forming), EC 6.3.2.17
   ATP + L-glutamate + 5,6,7,8-Tetrahydrofolate → ADP + H+ + phosphate + Tetrahydrofolyl-[Glu](2)  (cytosol)
   Genes: 1138939.4.2443_11_19.peg

4. Formate-Tetrahydrofolate Ligase, EC 6.3.2.17
   ATP + Formate + 5,6,7,8-Tetrahydrofolate → 10-Formyltetrahydrofolate + ADP + phosphate  (cytosol)
   Genes: I577_RS12150 or E6A31_RS06310 [WP_002295854.1]

5. Folylpolyglutamate Synthetase (10Fthf), EC 6.3.2.17
   10-Formyltetrahydrofolate + ATP + 4 L-glutamate → 10-formyltetrahydrofolate-[Glu](5) + ADP + 3 H2O + H+ + phosphate  (cytosol)
   Genes: I577_RS15905 and I577_RS15905

6. Methenyltetrahydrofolate Cyclohydrolase, EC 3.5.4.9
   H2O + 5,10-Methenyltetrahydrofolate ⇌ 10-Formyltetrahydrofolate + H+  (cytosol)
   Genes: (I577_RS12150 or E6A31_RS06310 [WP_002295854.1]) or (I577_RS04655 and I577_RS04655)

7. Glutamate formiminotransferase (EC 2.1.2.5) @ Glutamate formyltransferase
   5-Formiminotetrahydrofolate + L-glutamate ⇌ N-Formimidoyl-L-glutamate + H+ + 5,6,7,8-Tetrahydrofolate  (cytosol)
   Genes: I577_RS09505 or WP_002287372.1

8. Glycine Cleavage System, EC 2.1.2.10
   Glycine + NAD+ + 5,6,7,8-Tetrahydrofolate → CO2 + 5,10-Methylenetetrahydrofolate + NADH + Ammonium  (cytosol)
   Genes: WP_002288010.1 or I577_RS11500

9. methylenetetrahydrofolate reductase NADPH2, EC 1.5.1.20
   5-Methyltetrahydrofolate + NADP+ ⇌ 2 H+ + 5,10-Methylenetetrahydrofolate + NADPH  (cytosol)

10. Methylenetetrahydrofolate Dehydrogenase (NADP), EC 1.5.1.5
   5,10-Methylenetetrahydrofolate + NADP+ ⇌ 5,10-Methenyltetrahydrofolate + NADPH  (cytosol)
   Genes: I577_RS04655 and I577_RS04655

11. aminomethyltransferase
   5-formyltetrahydrofolate(2-) + H+ ⇌ H2O + 5,10-Methenyltetrahydrofolate  (cytosol)
   Genes: I577_RS11500 or WP_002288010.1

12. rxn03005
   N2-Formyl-N1-(5-phospho-D-ribosyl)glycinamide + 2 H+ + 5,6,7,8-Tetrahydrofolate ⇌ N1-(5-Phospho-D-ribosyl)glycinamide + H2O + 5,10-Methenyltetrahydrofolate  (cytosol)
   Genes: I577_RS11500 or WP_002288010.1

13. alkaline phosphatase (Dihydroneopterin), EC 3.1.3.1
   7,8-dihydroneopterin 3-triphosphate(4-) + 3 H2O → Dihydroneopterin + 2 H+ + 3 phosphate  (cytosol)
   Genes: E6A31_RS02715 [WP_002293776.1] or WP_002303943.1

14. Meso-diaminopimelate D-dehydrogenase, EC 1.4.1.16
   meso-2,6-Diaminoheptanedioate + H2O + NADP+ ⇌ H+ + L-2-Amino-6-oxopimelate + NADPH + Ammonium  (cytosol)
   Genes: 1138939.4.408.peg

15. dihydropteroate synthase, EC 2.5.1.15
   2-Amino-4-hydroxy-6-hydroxymethyl-7,8-dihydropteridine + 4-Aminobenzoate → Dihydropteroate + H2O  (cytosol)
   Genes: aroA [WP_002289139.1]

16. dihydrofolate synthase, EC 6.3.2.12
   ATP + Dihydropteroate + L-glutamate → ADP + 7,8-Dihydrofolate + H+ + phosphate  (cytosol)
   Genes: 1138939.4.2443_11_19.peg

17. dihydrofolate reductase, EC 1.5.1.3
   7,8-Dihydrofolate + NADP+ ⇌ Folate + NADPH  (cytosol)
   Genes: E6A31_RS08325 [WP_002297192.1] or I577_RS12750 or E6A31_RS08025 [WP_002296121.1] or I577_RS11055 or I577_RS14245 or WP_002288392.1 or I577_RS13920

18. 5-Formethyltetrahydrofolate Cyclo-Ligase, EC 6.3.3.2
   5-formyltetrahydrofolate(2-) + ATP → ADP + 5,10-Methenyltetrahydrofolate + phosphate  (cytosol)
   Genes: I577_RS13895 or E6A31_RS08000 [WP_002289886.1]

19. GTP 7, 8-8, 9-Dihydrolase, EC 3.5.4.16
   GTP + H2O → Formamidopyrimidine nucleoside triphosphate  (cytosol)
   Genes: I577_RS18335 or I577_RS08810 or ade [WP_002286185.1]

20. Formamidopyrimidine Nucleoside Triphosphate 7, 8-8, 9-Dihydrolase, EC 3.5.4.16
   Formamidopyrimidine nucleoside triphosphate + H2O → 2,5-Diaminopyrimidine nucleoside triphosphate + Formate + H+  (cytosol)
   Genes: I577_RS08810 or I577_RS18335 or ade [WP_002286185.1]

21. GTP 7, 8-8, 9-Dihydrolase, EC 3.5.4.16
   2,5-Diaminopyrimidine nucleoside triphosphate → 2,5-Diamino-6-(5-triphosphoryl-3,4-trihydroxy-2-oxopentyl)- amino-4-oxopyrimidine  (cytosol)
   Genes: I577_RS18335 or I577_RS08810 or ade [WP_002286185.1]

22. 2-Amino-4-Hydroxy-6- (Erythro-1, 2, 3-Trihydroxypropyl) Dihydropteridine Triphosphate 7, 8-8, 9-Dihydrolase, EC 3.5.4.16
   7,8-dihydroneopterin 3-triphosphate(4-) + H2O → 2,5-Diamino-6-(5-triphosphoryl-3,4-trihydroxy-2-oxopentyl)- amino-4-oxopyrimidine  (cytosol)
   Genes: ade [WP_002286185.1] or I577_RS08810 or I577_RS18335

Genes: I577_RS09505, WP_002287372.1, E6A31_RS02715, WP_002303943.1, 1138939.4.408.peg, E6A31_RS08325, I577_RS12750, E6A31_RS08025, I577_RS11055, I577_RS14245, WP_002288392.1, I577_RS13920, 1138939.4.1433_12.peg, 1138939.4.1782_12.peg, 1138939.4.1784_12.peg, 1138939.4.2031_12.peg, 1138939.4.2098_12.peg, 1138939.4.2443_11_19.peg, aroA, I577_RS11500, WP_002288010.1, I577_RS15905, I577_RS13895, E6A31_RS08000, I577_RS12150, E6A31_RS06310, I577_RS04655, I577_RS18335, I577_RS08810, ade

Subsystem: Folate metabolism